One subsystem of Path2Models BMID000000142207, a genome-scale metabolic model of Anabaena sp. 90: 1 reaction and 2 genes.
The model assigns no subsystems; reactions are grouped by the KEGG pathway of their KEGG reaction, so a group may be only a fragment of its pathway. Arrows are two-way because the pipeline did not curate directions.

- 2,4-Diamino-6-nitrotoluene <=> 2,4-Diamino-6-hydroxylaminotoluene in the intracellular. R08034 (EC 1.12.7.2, 1.12.99.6, 1.2.7.1, 1.2.7.4, 1.2.99.2, 2.1.1.245), encoded by ANA_C11422 or ANA_C11439.

Genes: ANA_C11422, ANA_C11439

Subsystem: Nitrotoluene degradation